# Valine, leucine and isoleucine degradation - Klebsiella pneumoniae KCTC 2242
KEGG pathway kpo00280
Organism: Klebsiella pneumoniae KCTC 2242 (Prokaryotes > Bacteria > Enterobacteria > Klebsiella)
Genes are placed on KEGG's reference pathway by orthology. The organism may not use every step.
Only part of this genome's gene assignments is listed here.
Class: Metabolism > Amino acid metabolism

Reactions:
- L-Leucine <=> 4-Methyl-2-oxopentanoate. L-Leucine + 2-Oxoglutarate <=> 4-Methyl-2-oxopentanoate + L-Glutamate (R01090, EC 2.6.1.42). Catalysed by branched-chain amino acid aminotransferase: KPN2242_24360.
- Enzyme N6-(dihydrolipoyl)lysine => Enzyme N6-(lipoyl)lysine. Enzyme N6-(dihydrolipoyl)lysine + NAD+ <=> Enzyme N6-(lipoyl)lysine + NADH + H+ (R07618, EC 1.8.1.4). Catalysed by dihydrolipoyl dehydrogenase: KPN2242_03040, KPN2242_03735.
- 2-Methylbut-2-enoyl-CoA => (2S,3S)-3-Hydroxy-2-methylbutanoyl-CoA. (2S,3S)-3-Hydroxy-2-methylbutanoyl-CoA <=> 2-Methylbut-2-enoyl-CoA + H2O (R04204, EC 4.2.1.17). Catalysed by enoyl-CoA hydratase: KPN2242_10150; 3-hydroxyacyl-CoA dehydrogenase / enoyl-CoA hydratase / 3-hydroxybutyryl-CoA epimerase: fadJ (KPN2242_16710); 3-hydroxyacyl-CoA dehydrogenase / enoyl-CoA hydratase / 3-hydroxybutyryl-CoA epimerase / enoyl-CoA isomerase: fadB (KPN2242_24700).
- (2S,3S)-3-Hydroxy-2-methylbutanoyl-CoA <=> 2-Methylacetoacetyl-CoA. (2S,3S)-3-Hydroxy-2-methylbutanoyl-CoA + NAD+ <=> 2-Methylacetoacetyl-CoA + NADH + H+ (R04203, EC 1.1.1.35). Catalysed by 3-hydroxyacyl-CoA dehydrogenase / enoyl-CoA hydratase / 3-hydroxybutyryl-CoA epimerase: fadJ; 3-hydroxyacyl-CoA dehydrogenase / enoyl-CoA hydratase / 3-hydroxybutyryl-CoA epimerase / enoyl-CoA isomerase: fadB.
- 2-Methylacetoacetyl-CoA => Propanoyl-CoA + Acetyl-CoA. Propanoyl-CoA + Acetyl-CoA <=> CoA + 2-Methylacetoacetyl-CoA (R00927, EC 2.3.1.16). Catalysed by acetyl-CoA acyltransferase: fadI (KPN2242_16715), fadA (KPN2242_24695).
- Acetyl-CoA <=> Acetoacetyl-CoA. 2 Acetyl-CoA <=> CoA + Acetoacetyl-CoA (R00238, EC 2.3.1.16, 2.3.1.9). Catalysed by acetyl-CoA C-acetyltransferase: KPN2242_11375, KPN2242_13230, KPN2242_16290, KPN2242_19295; acetyl-CoA acyltransferase: fadI, fadA.
- 2-Methylprop-2-enoyl-CoA => (S)-3-Hydroxyisobutyryl-CoA. 2-Methylprop-2-enoyl-CoA + H2O <=> (S)-3-Hydroxyisobutyryl-CoA (R04224, EC 4.2.1.17). Catalysed by enoyl-CoA hydratase: KPN2242_10150; 3-hydroxyacyl-CoA dehydrogenase / enoyl-CoA hydratase / 3-hydroxybutyryl-CoA epimerase: fadJ; 3-hydroxyacyl-CoA dehydrogenase / enoyl-CoA hydratase / 3-hydroxybutyryl-CoA epimerase / enoyl-CoA isomerase: fadB.
- (S)-3-Hydroxyisobutyrate <=> (S)-Methylmalonate semialdehyde. (S)-3-Hydroxyisobutyrate + NAD+ <=> (S)-Methylmalonate semialdehyde + NADH + H+ (R05066, EC 1.1.1.31). Catalysed by 3-hydroxyisobutyrate dehydrogenase: KPN2242_11345.
- 3-Methylcrotonyl-CoA <=> 3-Hydroxyisovaleryl-CoA. 3-Hydroxyisovaleryl-CoA <=> 3-Methylcrotonyl-CoA + H2O (R04137, EC 4.2.1.17). Catalysed by enoyl-CoA hydratase: KPN2242_10150; 3-hydroxyacyl-CoA dehydrogenase / enoyl-CoA hydratase / 3-hydroxybutyryl-CoA epimerase: fadJ; 3-hydroxyacyl-CoA dehydrogenase / enoyl-CoA hydratase / 3-hydroxybutyryl-CoA epimerase / enoyl-CoA isomerase: fadB.
- Acetoacetate <=> Acetoacetyl-CoA. Succinyl-CoA + Acetoacetate <=> Succinate + Acetoacetyl-CoA (R00410, EC 2.8.3.5). Catalysed by 3-oxoacid CoA-transferase subunit A: KPN2242_13220; 3-oxoacid CoA-transferase subunit B: KPN2242_13225.
- L-Valine <=> 3-Methyl-2-oxobutanoic acid. L-Valine + 2-Oxoglutarate <=> 3-Methyl-2-oxobutanoic acid + L-Glutamate (R01214, EC 2.6.1.42). Catalysed by branched-chain amino acid aminotransferase: KPN2242_24360.
- 2-Methyl-3-oxopropanoate => Propanoyl-CoA. 2-Methyl-3-oxopropanoate + CoA + NAD+ <=> Propanoyl-CoA + CO2 + NADH + H+ (R00922, EC 1.2.1.27). Catalysed by malonate-semialdehyde dehydrogenase (acetylating) / methylmalonate-semialdehyde dehydrogenase: KPN2242_01440.
- L-Isoleucine <=> (S)-3-Methyl-2-oxopentanoic acid. L-Isoleucine + 2-Oxoglutarate <=> (S)-3-Methyl-2-oxopentanoic acid + L-Glutamate (R02199, EC 2.6.1.42). Catalysed by branched-chain amino acid aminotransferase: KPN2242_24360.
- L-3-Aminoisobutanoate <=> (S)-Methylmalonate semialdehyde. L-3-Aminoisobutanoate + 2-Oxoglutarate <=> (S)-Methylmalonate semialdehyde + L-Glutamate (R04188, EC 2.6.1.22). Catalysed by 4-aminobutyrate aminotransferase / (S)-3-amino-2-methylpropionate transaminase / 5-aminovalerate transaminase: KPN2242_03695.
